HMR2 (ImNotaGit/MTA), a genome-scale metabolic model of Homo sapiens: subsystems with one or two reactions

- CO2 + H2O <=> carbonate in the extracellular. HMR_5407 (EC 4.2.1.1), encoded by CA12 or CA2 or CA9 or CA14 or CA6 or CA1 or NAE1 or CA3 or CA4 or CA7 or CA5B or CA5A or CA8 or CA13.
Subsystem: Nitrogen metabolism

- H+ + heptadecanoyl-CoA + NADPH + O2 => (10Z)-heptadecenoyl-CoA + 2 H2O + NADP+ in the cytosol. Stearoyl Coenzyme A 9-Desaturase (EC 1.14.19.1), encoded by SCD or SCD5.
- H+ + heptadecanoyl-CoA + NADPH + O2 => 9-heptadecenoyl-CoA + 2 H2O + NADP+ in the cytosol. Stearoyl Coenzyme A 9-Desaturase (EC 1.14.19.1), encoded by SCD or SCD5.
Subsystem: Fatty acid desaturation (odd-chain)

- 10 CoA + 10 H2O + 10 NAD+ + 10 O2 + tricosanoyl-CoA => 10 acetyl-CoA + 10 H+ + 10 H2O2 + 10 NADH + propanoyl-CoA in the peroxisome. HMR 3056, no gene assigned.
Subsystem: Beta oxidation of odd-chain fatty acids (peroxisomal)

- GSH + insulin-(SS) => GSSG + Insulin-(SH)2 in the cytosol. HMR_9806 (EC 5.3.4.1), encoded by PDIA5 or PDIA6 or PDIA4 or TMX3 or PDIA3 or PDIA2 or P4HB.
Subsystem: isolated

- G00032 [Golgi apparatus] => G00032 [extracellular]. HMR 7182, no gene assigned.
- G00022 [Golgi apparatus] => G00022 [extracellular]. HMR 7330, no gene assigned.
Subsystem: Transport, Golgi to extracellular

- [protein]-L-serine [Golgi apparatus] <=> [protein]-L-serine [lysosome]. HMR 7432, no gene assigned.
Subsystem: Transport, Golgi to lysosome